Drug metabolism in Staphylococcus aureus subsp aureus NN50
Subsystem of AGORA2 Staphylococcus aureus subsp aureus NN50, a genome-scale metabolic model of Staphylococcus aureus subsp aureus NN50, version 2.01. It holds 7 reactions and 4 genes.

1. 5-aminosalicylic acid acetylation (AC5ASAe)
   5-Aminosalicylic Acid (Mesalamine) [extracellular space] + Acetyl-CoA [cytosol] -> N-Acetyl-5-Aminosalicylic Acid [extracellular space] + CoA [cytosol]
   Genes: 1112349.3.1208_49.peg

2. Glycerone Phosphate Phosphohydrolase (Fostamatinib) (ALKP_R788e)
   O2 [extracellular space] + R788 (Fostamatinib) [extracellular space] -> CO2 [extracellular space] + H+ [cytosol] + phosphate [cytosol] + R406 [extracellular space]
   Genes: 1112349.3.2143.peg

3. Chloramphenicol Microbiota nitroreduction (CAP_NR)
   Chloramphenicol + H+ + NADPH <-> H2O + NADP+ + Nitrosochloramphenicol  (cytosol)
   Genes: 1112349.3.2039.peg

4. Clonazepam Microbiota nitroreduction (CZP_NR)
   Clonazepam + 3 H+ + 3 NADPH <-> 7-Aminoclonazepam + 2 H2O + 3 NADP+  (cytosol)
   Genes: 1112349.3.2039.peg

5. Cytidine Deaminase (Gemcitabine) (DFDCYTDD)
   Gemcitabine + H2O + H+ -> 2,2-Difluorodeoxyuridine + Ammonium  (cytosol)
   Genes: 1112349.3.1712.peg

6. 5-aminosalicylic acid acetylation (ISNZDAe)
   Acetyl-CoA [cytosol] + Isoniazid [extracellular space] <-> N-Acetylisoniazid [extracellular space] + CoA [cytosol]
   Genes: 1112349.3.1208_49.peg

7. Nitrazepam Microbiota nitroreduction (NZP_NR)
   3 H+ + 3 NADPH + Nitrazepam, Benzalin, Neozepam <-> 7-Amino Nitrozepam + 2 H2O + 3 NADP+  (cytosol)
   Genes: 1112349.3.2039.peg

Genes: 1112349.3.1208_49.peg, 1112349.3.2143.peg, 1112349.3.2039.peg, 1112349.3.1712.peg